Mus musculus (SchroederLabWSU/ecMMU1868-TPS): Squalene and cholesterol synthesis
Organism: Mus musculus
8 reactions and 6 genes.

- Desmosterol [endoplasmic_reticulum] + Proton [endoplasmic_reticulum] + Nicotinamide Adenine Dinucleotide Phosphate - Reduced [endoplasmic_reticulum] + 11.921 prot_Q8VCH6 [cytoplasm] -> Cholesterol [endoplasmic_reticulum] + Nicotinamide Adenine Dinucleotide Phosphate [endoplasmic_reticulum]. Desmosterol Reductase, encoded by Dhcr24.
- Adenosine Triphosphate + (R)-Mevalonate + 0.0185303 prot_A0A0G2JDI0 -> (R)-5-Phosphonatomevalonate + Adenosine Diphosphate + Proton in the cytoplasm. Mevalonate kinase  atp (EC 2.7.1.36), encoded by Mvk.
- (R)-5-Phosphonatomevalonate + Adenosine Triphosphate + 0.488644 prot_D3YXP6 -> (R)-5-Diphosphomevalonate + Adenosine Diphosphate in the cytoplasm. Phosphomevalonate kinase (EC 2.7.4.2), encoded by Pmvk.
- (R)-5-Diphosphomevalonate + Adenosine Triphosphate + 31.5657 prot_Q3UYC1 -> Adenosine Diphosphate + Carbon Dioxide + Isopentenyl Diphosphate + Orthophosphate in the cytoplasm. Diphosphomevalonate decarboxylase (EC 4.1.1.33), encoded by Mvd.
- Isopentenyl Diphosphate + 0.000301719 prot_G3XA48 -> Dimethylallyl Diphosphate in the cytoplasm. Isopentenyl-diphosphate D-isomerase (EC 5.3.3.2), encoded by Idi1.
- Dimethylallyl Diphosphate + 0.000301719 prot_G3XA48 -> Isopentenyl Diphosphate in the cytoplasm. Isopentenyl-diphosphate D-isomerase (reversible) (EC 5.3.3.2), encoded by Idi1.
- Isopentenyl Diphosphate + 0.000247724 prot_Q8BFZ6 -> Dimethylallyl Diphosphate in the cytoplasm. Isopentenyl-diphosphate D-isomerase (EC 5.3.3.2), encoded by Idi2.
- Dimethylallyl Diphosphate + 0.000247724 prot_Q8BFZ6 -> Isopentenyl Diphosphate in the cytoplasm. Isopentenyl-diphosphate D-isomerase (reversible) (EC 5.3.3.2), encoded by Idi2.

Genes: Mvd, Dhcr24, Idi1, Idi2, Mvk, Pmvk